One subsystem of Bl_obeum_A2162 (cumbof/muODE), a genome-scale metabolic model of an organism or community that the file does not name: 3 reactions and 3 genes.

1. ATP:selenide, water phosphotransferase, EC 2.7.9.3
   H2O + ATP + Selenide ⇌ 2 H+ + Phosphate + AMP + Selenophosphate  (cytosol)
   Genes: NZ_DS483518_1_452

2. selenophosphate:L-seryl-tRNASec selenium transferase, EC 2.9.1.1
   H+ + Selenophosphate + L-Seryl-tRNA(Sec) ⇌ Phosphate + L-Selenocysteinyl-tRNA(Sec)  (cytosol)
   Genes: NZ_DS483518_1_453

3. L-Serine:tRNA(Ser) ligase (AMP-forming), EC 6.1.1.11
   ATP + L-Serine + tRNA(Ser) ⇌ 2 H+ + AMP + PPi + L-Seryl-tRNA(Ser)  (cytosol)
   Genes: NZ_DS483515_1_66

Genes: NZ_DS483518_1_452, NZ_DS483515_1_66, NZ_DS483518_1_453

Subsystem: L-selenocysteine biosynthesis I (bacteria)